Phenylalanine, tyrosine and tryptophan biosynthesis in an organism or community that the file does not name
Subsystem of HOT1A3_DRAM_genome_annotated_KO_2023_05_03_10_00_30_nogap_model_SEED_model (wosnat/HOT1A3-model), a genome-scale metabolic model of an organism or community that the file does not name. It holds 18 reactions and 15 genes.
The model file names no subsystems; reactions are grouped by the subsystem or pathway that their identifiers have in BiGG, VMH, KEGG or MetaCyc, so a group may be only a fragment of its pathway.

reaction | equation | compartment | EC | gene rule | PMID
rxn01739_c0: ATP:shikimate 3-phosphotransferase | ATP + Shikimate -> ADP + H+ + 3-phosphoshikimate | cytosol_0 | 2.7.1.71 | ACZ81_RS01960 | -
rxn02476_c0: Phosphoenolpyruvate 3 phosphoshikimate 5 O 1 carboxyvinyl transferase | Phosphoenolpyruvate + 3-phosphoshikimate <-> Phosphate + 5-O--1-Carboxyvinyl-3-phosphoshikimate | cytosol_0 | 2.5.1.19 | ACZ81_RS10680 | -
rxn01255_c0: 5 O 1 Carboxyvinyl 3 phosphoshikimate phosphate lyase chorismate forming | 5-O--1-Carboxyvinyl-3-phosphoshikimate -> Phosphate + Chorismate | cytosol_0 | 4.2.3.5 | ACZ81_RS05865 | -
rxn00727_c0: Chorismate pyruvate-lyase (amino-accepting) | L-Glutamine + Chorismate -> Pyruvate + L-Glutamate + H+ + Anthranilate | cytosol_0 | 4.1.3.27 | ACZ81_RS06915 | -
rxn00791_c0: N 5 Phospho D ribosylanthranilate pyrophosphate phosphoribosyl transferase | Anthranilate + PRPP -> PPi + H+ + N-5-phosphoribosyl-anthranilate | cytosol_0 | 2.4.2.18 | ACZ81_RS06905 | -
rxn02508_c0: N-(5-Phospho-beta-D-ribosyl)anthranilate ketol-isomerase | N-5-phosphoribosyl-anthranilate <-> 1-(2-carboxyphenylamino)-1-deoxyribulose 5-phosphate | cytosol_0 | 5.3.1.24 | ACZ81_RS06900 | -
rxn02507_c0: 1 2 Carboxyphenylamino 1 deoxy D ribulose 5 phosphate carboxy lyasecyclizing | H+ + 1-(2-carboxyphenylamino)-1-deoxyribulose 5-phosphate -> H2O + CO2 + Indoleglycerol phosphate | cytosol_0 | 4.1.1.48 | ACZ81_RS06900 | -
rxn01682_c0: 1S 2R 1 C indol 3 ylglycerol 3 phosphate D glyceraldehyde 3 phosphate lyase | Indoleglycerol phosphate <-> Glyceraldehyde3-phosphate + indol | cytosol_0 | 4.1.2.8, 4.2.1.20 | ACZ81_RS06895 or ACZ81_RS06890 | -
rxn00474_c0: L serine hydro lyase adding indole L tryptophan forming | L-Serine + indol -> H2O + L-Tryptophan | cytosol_0 | 4.2.1.122, 4.2.1.20 | ACZ81_RS06890 or ACZ81_RS06895 | -
rxn01256_c0: Chorismate pyruvatemutase | Chorismate -> Prephenate | cytosol_0 | 5.4.99.5 | ACZ81_RS06290 or ACZ81_RS06320 | -
rxn01268_c0: Prephenate:NAD+ oxidoreductase(decarboxylating) | NAD + Prephenate -> NADH + CO2 + p-hydroxyphenylpyruvate | cytosol_0 | 1.3.1.12 | ACZ81_RS06290 | -
rxn01000_c0: prephenate hydro lyase decarboxylating phenylpyruvate forming | H+ + Prephenate -> H2O + CO2 + Phenylpyruvate | cytosol_0 | 4.2.1.51, 4.2.1.91 | ACZ81_RS06320 | -
rxn00726_c0: chorismate pyruvate lyase amino accepting anthranilate forming | NH3 + Chorismate -> H2O + Pyruvate + H+ + Anthranilate | cytosol_0 | 4.1.3.27 | ACZ81_RS06915 | -
rxn01740_c0: Shikimate NADP plus 3 oxidoreductase | NADP + Shikimate <-> NADPH + H+ + 3-Dehydroshikimate | cytosol_0 | 1.1.1.25, 1.1.1.282 | ACZ81_RS00145 | -
rxn00490_c0: L arogenate hydro lyase decarboxylating L phenylalanine forming | H+ + Pretyrosine -> H2O + CO2 + L-Phenylalanine | cytosol_0 | 4.2.1.51, 4.2.1.91 | ACZ81_RS06320 | -
rxn01332_c0: Phosphoenolpyruvate D erythrose 4 phosphate C 1 carboxyvinyltransferase phosphate hydrolysing 2 carboxy 2 oxoethyl forming | H2O + Phosphoenolpyruvate + D-Erythrose4-phosphate -> Phosphate + DAHP | cytosol_0 | 2.5.1.54, 4.1.2.15 | ACZ81_RS06705 or ACZ81_RS06285 | -
rxn02212_c0: 2 Dehydro 3 deoxy D arabino heptonate 7 phosphate phosphate lyase cyclyzing | DAHP -> Phosphate + 5-Dehydroquinate | cytosol_0 | 4.2.3.4 | ACZ81_RS01955 | -
rxn02213_c0: 3-Dehydroquinate hydro-lyase | 5-Dehydroquinate -> H2O + 3-Dehydroshikimate | cytosol_0 | 4.2.1.10 | ACZ81_RS19110 | -

Genes: ACZ81_RS06895, ACZ81_RS06890, ACZ81_RS01960, ACZ81_RS06290, ACZ81_RS01955, ACZ81_RS06915, ACZ81_RS06320, ACZ81_RS00145, ACZ81_RS05865, ACZ81_RS06900, ACZ81_RS06905, ACZ81_RS10680, ACZ81_RS19110, ACZ81_RS06705, ACZ81_RS06285